Path2Models BMID000000141385: Aminoacyl-tRNA biosynthesis
Organism: Campylobacter fetus subsp. fetus (strain 82-40)
23 reactions and 26 genes.
The model assigns no subsystems; reactions are grouped by the KEGG pathway of their KEGG reaction, so a group may be only a fragment of its pathway. Arrows are two-way because the pipeline did not curate directions.

1. selenophosphate:L-seryl-tRNASec selenium transferase, EC 2.9.1.1
   H(+) + phosphate + L-selenocysteinyl-tRNA(Sec) <=> selenophosphate + L-seryl-tRNA(Sec)  (intracellular)
   Genes: CFF8240_1546
   KEGG R08219

2. L-serine:tRNASec ligase (AMP-forming), EC 6.1.1.11
   H(+) + ATP + L-serine + tRNA(Sec) <=> diphosphate(3-) + AMP + L-seryl-tRNA(Sec)  (intracellular)
   Genes: CFF8240_1342
   KEGG R08218

3. L-glutamate:tRNA(Glu) ligase (AMP-forming), EC 6.1.1.17, 6.1.1.24
   ATP + L-glutamate + tRNA(Glu) <=> diphosphate(3-) + AMP + L-glutamyl-tRNA(Glu)  (intracellular)
   Genes: CFF8240_0105 or CFF8240_1562
   KEGG R05578

4. Glu-tRNA(Gln):L-glutamine amido-ligase(ADP-forming), EC 6.3.5.7
   H2O + ATP + L-glutamine zwitterion + L-glutamyl-tRNA(Glu) <=> 2 H(+) + ADP + L-glutamate + Gln-tRNA(Gln) + phosphate  (intracellular)
   Genes: CFF8240_0611 or CFF8240_0774 or CFF8240_1146
   KEGG R03905

5. Asp-tRNA(Asn):L-glutamine amido-ligase (ADP-forming), EC 6.3.5.6
   H2O + ATP + L-glutamine zwitterion + L-aspartyl-tRNA(Asn) <=> 2 H(+) + ADP + L-glutamate + Asn-tRNA(Asn) + phosphate  (intracellular)
   Genes: CFF8240_0611 or CFF8240_0774 or CFF8240_1146
   KEGG R04212

6. L-Isoleucine:tRNA(Ile) ligase (AMP-forming), EC 6.1.1.5
   H(+) + diphosphate(3-) + AMP + L-isoleucyl-tRNA(Ile) <=> L-isoleucine zwitterion + ATP + tRNA(Ile)  (intracellular)
   Genes: CFF8240_0610
   KEGG R03656

7. L-Histidine:tRNA(His) ligase (AMP-forming), EC 6.1.1.21
   H(+) + diphosphate(3-) + AMP + L-histidyl-tRNA(His) <=> L-histidine zwitterion + ATP + tRNA(His)  (intracellular)
   Genes: CFF8240_0894
   KEGG R03655

8. L-Phenylalanine:tRNA(Ala) ligase (AMP-forming), EC 6.1.1.20
   H(+) + diphosphate(3-) + AMP + L-phenylalanyl-tRNA(Phe) <=> ATP + tRNA(Phe) + L-phenylalanine  (intracellular)
   Genes: CFF8240_1253 or CFF8240_1254
   KEGG R03660

9. L-Arginine:tRNA(Arg) ligase (AMP-forming), EC 6.1.1.19
   2 H(+) + diphosphate(3-) + AMP + Arg-tRNA(Arg) <=> ATP + L-argininium(1+) + tRNA(Arg)  (intracellular)
   Genes: CFF8240_1433
   KEGG R03646

10. L-Cysteine:tRNA(Cys) ligase (AMP-forming), EC 6.1.1.16
   H(+) + ATP + L-cysteine zwitterion + tRNA(Cys) <=> diphosphate(3-) + AMP + L-cysteinyl-tRNA(Cys)  (intracellular)
   Genes: CFF8240_0788
   KEGG R03650

11. glycine:tRNA(Gly) ligase (AMP-forming), EC 6.1.1.14
   H(+) + diphosphate(3-) + AMP + glycyl-tRNA(Gly) <=> glycine + ATP + tRNA(Gly)  (intracellular)
   Genes: CFF8240_0826 or CFF8240_1047
   KEGG R03654

12. L-Aspartate:tRNA(Asp) ligase (AMP-forming), EC 6.1.1.12, 6.1.1.23
   ATP + L-aspartate(1-) + tRNA(Asp) <=> diphosphate(3-) + AMP + L-aspartyl-tRNA(Asn)  (intracellular)
   Genes: CFF8240_1196
   KEGG R05577

13. L-Serine:tRNA(Ser) ligase (AMP-forming), EC 6.1.1.11
   H(+) + diphosphate(3-) + AMP + L-seryl-tRNA(Ser) <=> ATP + L-serine + tRNA(Ser)  (intracellular)
   Genes: CFF8240_1342
   KEGG R03662

14. L-Methionine:tRNAMet ligase (AMP-forming), EC 6.1.1.10
   H(+) + diphosphate(3-) + AMP + Met-tRNA(Met) <=> ATP + L-methionine zwitterion + tRNA(Met)  (intracellular)
   Genes: CFF8240_0796
   KEGG R03659

15. L-Valine:tRNAVal ligase (AMP-forming), EC 6.1.1.9
   H(+) + diphosphate(3-) + AMP + L-valyl-tRNA(Val) <=> L-valine zwitterion + ATP + tRNA(Val)  (intracellular)
   Genes: CFF8240_0966
   KEGG R03665

16. L-Alanine:tRNA(Ala) ligase (AMP-forming), EC 6.1.1.7
   H(+) + diphosphate(3-) + AMP + Ala-tRNA(Ala) <=> ATP + L-alanine zwitterion + tRNA(Ala)  (intracellular)
   Genes: CFF8240_1029
   KEGG R03038

17. L-Lysine:tRNALys ligase (AMP-forming), EC 6.1.1.6
   H(+) + ATP + L-lysinium(1+) + MNXM95609 <=> diphosphate(3-) + AMP + L-lysyl-tRNA(Lys)  (intracellular)
   Genes: CFF8240_1142
   KEGG R03658

18. L-Leucine:tRNA(Leu) ligase (AMP-forming), EC 6.1.1.4
   H(+) + diphosphate(3-) + AMP + Leu-tRNA(Leu) <=> L-leucine zwitterion + ATP + tRNA(Leu)  (intracellular)
   Genes: CFF8240_0731
   KEGG R03657

19. L-Threonine:tRNA(Thr) ligase (AMP-forming), EC 6.1.1.3
   H(+) + diphosphate(3-) + AMP + L-threonyl-tRNA(Thr) <=> L-threonine zwitterion + ATP + tRNA(Thr)  (intracellular)
   Genes: CFF8240_1702
   KEGG R03663

20. L-Tryptophan -tRNA(Trp) ligase (AMP-forming), EC 6.1.1.2
   H(+) + diphosphate(3-) + AMP + L-tryptophyl-tRNA(Trp) <=> ATP + tRNA(Trp) + L-tryptophan zwitterion  (intracellular)
   Genes: CFF8240_1341
   KEGG R03664

21. L-Tyrosine:tRNA(Tyr) ligase (AMP-forming), EC 6.1.1.1
   H(+) + diphosphate(3-) + AMP + L-tyrosyl-tRNA(Tyr) <=> ATP + L-tyrosine zwitterion + tRNA(Tyr)  (intracellular)
   Genes: CFF8240_1211
   KEGG R02918

22. L-proline:tRNA(Pro) ligase (AMP-forming), EC 6.1.1.15
   H(+) + diphosphate(3-) + AMP + L-prolyl-tRNA(Pro) <=> L-proline + ATP + tRNA(Pro)  (intracellular)
   Genes: CFF8240_0689
   KEGG R03661

23. 10-Formyltetrahydrofolate:L-methionyl-tRNA N-formyltransferase, EC 2.1.2.9
   (6S)-5,6,7,8-tetrahydrofolate + N-formylmethionyl-tRNA(fMet) <=> 10-formyltetrahydrofolate(2-) + Met-tRNA(Met)  (intracellular)
   Genes: CFF8240_1534
   KEGG R03940